# Metabolic pathways - Loigolactobacillus backii (part 3 of 4)
KEGG pathway lbt01100
Organism: Loigolactobacillus backii (Prokaryotes > Bacteria > Bacilli > Loigolactobacillus)
Projected from a reference pathway through KEGG orthologs, so not all of it need apply to this organism.

Cysteine biosynthesis, methionine => cysteine (module M00609, partly present):
5. L-Homocysteine <=> L-Cystathionine. Reaction R10305. No gene is listed for this step.
6. L-Cystathionine <=> L-Cysteine. Reaction R01001. No gene is listed for this step.

Serine biosynthesis, glycerate-3P => serine (module M00020, partly present):
1. 3-Phospho-D-glycerate <=> 3-Phosphonooxypyruvate. 3-Phospho-D-glycerate + NAD+ <=> 3-Phosphonooxypyruvate + NADH + H+ (R01513, EC 1.1.1.95). Catalysed by D-3-phosphoglycerate dehydrogenase / 2-oxoglutarate reductase: AYR52_01490.
2. 3-Phosphonooxypyruvate <=> O-Phospho-L-serine. O-Phospho-L-serine + 2-Oxoglutarate <=> 3-Phosphonooxypyruvate + L-Glutamate (R04173, EC 2.6.1.52). Catalysed by phosphoserine aminotransferase: AYR52_01485.
3. O-Phospho-L-serine <=> L-Serine. Reaction R00582. No gene is listed for this step.

Further reactions:
- Propenoyl-CoA <=> Propanoyl-CoA. Propanoyl-CoA + NADP+ <=> Propenoyl-CoA + NADPH + H+ (R00919, EC 1.3.1.-). Catalysed by acrylyl-CoA reductase (NADPH): AYR52_06515.
- 2-Hydroxymuconate <=> gamma-Oxalocrotonate (R03966, EC 5.3.2.6). Catalysed by 4-oxalocrotonate tautomerase: AYR52_03635.
- Acetaldehyde <=> Acetyl-CoA. Acetaldehyde + CoA + NAD+ <=> Acetyl-CoA + NADH + H+ (R00228, EC 1.2.1.10). Catalysed by acetaldehyde dehydrogenase / alcohol dehydrogenase: AYR52_02250.
- 2-Hydroxy-5-methyl-cis,cis-muconate <=> 2-Oxo-5-methyl-cis-muconate (R05389, EC 5.3.2.6). Catalysed by 4-oxalocrotonate tautomerase: AYR52_03635.
- Pyruvate <=> Phosphoenolpyruvate. ATP + Pyruvate + H2O <=> AMP + Phosphoenolpyruvate + Orthophosphate (R00199, EC 2.7.9.2). Catalysed by pyruvate, water dikinase: AYR52_03975.
- Pyruvate <=> Phosphoenolpyruvate. ATP + Pyruvate + Orthophosphate <=> AMP + Phosphoenolpyruvate + Diphosphate (R00206, EC 2.7.9.1). Catalysed by pyruvate, orthophosphate dikinase: AYR52_08225.
- Pyruvate <=> Oxaloacetate. ATP + Pyruvate + HCO3- <=> ADP + Orthophosphate + Oxaloacetate (R00344, EC 6.4.1.1). Catalysed by pyruvate carboxylase: AYR52_05240.
- 2-Oxoglutarate <=> L-Glutamate. L-Glutamate + NADP+ + H2O <=> 2-Oxoglutarate + Ammonia + NADPH + H+ (R00248, EC 1.4.1.4). Catalysed by glutamate dehydrogenase (NADP+): AYR52_01065.
- 5'-Methylthioadenosine <=> 5-Methylthio-D-ribose. 5'-Methylthioadenosine + H2O <=> Adenine + 5-Methylthio-D-ribose (R01401, EC 3.2.2.9). Catalysed by adenosylhomocysteine nucleosidase: AYR52_05335.
- 5-Oxopentanoate <=> Glutarate. 5-Oxopentanoate + NAD+ + H2O <=> Glutarate + NADH + H+ (R02401, EC 1.2.1.20). Catalysed by succinate-semialdehyde dehydrogenase / glutarate-semialdehyde dehydrogenase: AYR52_03250, AYR52_07410.
- L-2-Aminoadipate <=> 2-Oxoadipate. L-2-Aminoadipate + 2-Oxoglutarate <=> 2-Oxoadipate + L-Glutamate (R01939, EC 2.6.1.39). Catalysed by 2-aminoadipate transaminase: AYR52_11250.
- D-Glycerate <=> 2-Phospho-D-glycerate. D-Glycerate + ATP <=> 2-Phospho-D-glycerate + ADP (R08572, EC 2.7.1.165). Catalysed by glycerate 2-kinase: AYR52_11135.
- L-Glutamate <=> L-Glutamyl-tRNA(Glu). tRNA(Glu) + L-Glutamate + ATP <=> L-Glutamyl-tRNA(Glu) + Diphosphate + AMP (R05578, EC 6.1.1.24). Catalysed by nondiscriminating glutamyl-tRNA synthetase: AYR52_01635.
- Uroporphyrinogen III <=> Coproporphyrinogen III. Uroporphyrinogen III <=> Coproporphyrinogen III + 4 CO2 (R03197, EC 4.1.1.37). Catalysed by uroporphyrinogen decarboxylase: AYR52_08800.
- Coproporphyrinogen III <=> Protoporphyrinogen IX. Coproporphyrinogen III + 2 S-Adenosyl-L-methionine <=> Protoporphyrinogen IX + 2 CO2 + 2 L-Methionine + 2 5'-Deoxyadenosine (R06895, EC 1.3.98.3). Catalysed by oxygen-independent coproporphyrinogen III oxidase: AYR52_04885.
- 2-Phosphoglycolate <=> Glycolate. 2-Phosphoglycolate + H2O <=> Glycolate + Orthophosphate (R01334, EC 3.1.3.18). Catalysed by phosphoglycolate phosphatase: AYR52_08640.
- Glycolate + Oxygen <=> Glyoxylate + Hydrogen peroxide (R00475, EC 1.1.3.15). Catalysed by glycolate dehydrogenase FAD-linked subunit: AYR52_09190.
- Glyoxylate + L-Glutamate <=> 2-Oxoglutarate + Glycine. Glycine + 2-Oxoglutarate <=> Glyoxylate + L-Glutamate (R00372, EC 2.6.1.-). Catalysed by 2-aminoadipate transaminase: AYR52_11250.
- Glyoxylate <=> Glycine. L-Alanine + Glyoxylate <=> Pyruvate + Glycine (R00369, EC 2.6.1.-). Catalysed by 2-aminoadipate transaminase: AYR52_11250.
- Glycine <=> Ammonia. Glycine + Tetrahydrofolate + NAD+ <=> 5,10-Methylenetetrahydrofolate + Ammonia + CO2 + NADH + H+ (R01221, EC 1.4.1.27). Catalysed by dihydrolipoyl dehydrogenase: AYR52_10640.
- Uridine <=> alpha-D-Ribose 1-phosphate. Uridine + Orthophosphate <=> Uracil + alpha-D-Ribose 1-phosphate (R01876, EC 2.4.2.2). Catalysed by pyrimidine-nucleoside phosphorylase: AYR52_00495.
- Adenylyl-[sulfur-carrier protein] <=> Thiocarboxy-[sulfur-carrier protein]. [Enzyme]-S-sulfanylcysteine + Adenylyl-[sulfur-carrier protein] + Reduced acceptor <=> AMP + Thiocarboxy-[sulfur-carrier protein] + [Enzyme]-cysteine + Acceptor (R07461, EC 2.8.1.4). Catalysed by tRNA uracil 4-sulfurtransferase: AYR52_05535.
- 4-Amino-5-hydroxymethyl-2-methylpyrimidine diphosphate + 2-(2-Carboxy-4-methylthiazol-5-yl)ethyl phosphate <=> Thiamin monophosphate. 4-Amino-5-hydroxymethyl-2-methylpyrimidine diphosphate + 2-(2-Carboxy-4-methylthiazol-5-yl)ethyl phosphate <=> Thiamin monophosphate + Diphosphate + CO2 (R10712, EC 2.5.1.3). Catalysed by thiamine-phosphate pyrophosphorylase: AYR52_10215.
- 1,4-Dihydroxy-2-naphthoate + all-trans-Polyprenyl diphosphate <=> Demethylmenaquinol. all-trans-Polyprenyl diphosphate + 1,4-Dihydroxy-2-naphthoate <=> Demethylmenaquinol + Diphosphate + CO2 (R10757, EC 2.5.1.74). Catalysed by 1,4-dihydroxy-2-naphthoate polyprenyltransferase: AYR52_01480, AYR52_01695.
- trans-Cinnamate <=> cis-3-(3-Carboxyethenyl)-3,5-cyclohexadiene-1,2-diol. trans-Cinnamate + Oxygen + NADH + H+ <=> cis-3-(3-Carboxyethenyl)-3,5-cyclohexadiene-1,2-diol + NAD+ (R06783, EC 1.14.12.19). Catalysed by 3-phenylpropionate/trans-cinnamate dioxygenase ferredoxin reductase component: AYR52_12745.
- Nicotinate D-ribonucleotide <=> Deamino-NAD+. ATP + Nicotinate D-ribonucleotide <=> Diphosphate + Deamino-NAD+ (R03005, EC 2.7.7.18). Catalysed by nicotinate-nucleotide adenylyltransferase: nadD (AYR52_03025).
- Deamino-NAD+ <=> NAD+. ATP + Deamino-NAD+ + Ammonia <=> AMP + Diphosphate + NAD+ (R00189, EC 6.3.1.5). Catalysed by NAD+ synthase: AYR52_01335.
- Oxaloacetate + Propanoyl-CoA <=> 2-Methylcitrate. 2-Methylcitrate + CoA <=> Propanoyl-CoA + Oxaloacetate + H2O (R00931, EC 2.3.3.5). Catalysed by 2-methylcitrate synthase: AYR52_04085.
- (Z)-But-2-ene-1,2,3-tricarboxylate <=> (2S,3R)-3-Hydroxybutane-1,2,3-tricarboxylate. (2S,3R)-3-Hydroxybutane-1,2,3-tricarboxylate <=> (Z)-But-2-ene-1,2,3-tricarboxylate + H2O (R04425, EC 4.2.1.99). Catalysed by aconitate hydratase A / 2-methylisocitrate dehydratase: AYR52_04080.
- L-Leucine <=> 4-Methyl-2-oxopentanoate. L-Leucine + 2-Oxoglutarate <=> 4-Methyl-2-oxopentanoate + L-Glutamate (R01090, EC 2.6.1.42). Catalysed by branched-chain amino acid aminotransferase: AYR52_11635.
- D-Fructose 6-phosphate <=> D-Mannose 6-phosphate. D-Mannose 6-phosphate <=> D-Fructose 6-phosphate (R00772, EC 5.3.1.8). Catalysed by mannose-6-phosphate isomerase: AYR52_06185.
- Anthraniloyl-CoA <=> 2-Methylquinolin-4-ol. Anthraniloyl-CoA + 2 Malonyl-CoA <=> 2-Methylquinolin-4-ol + 3 CO2 + 3 CoA (R12049, EC 2.3.1.-). Catalysed by acyl carrier protein: AYR52_03460, AYR52_13180.
- Indoleglycerol phosphate <=> Indole. Indoleglycerol phosphate <=> Indole + D-Glyceraldehyde 3-phosphate (R02340, EC 4.2.1.20). Catalysed by tryptophan synthase alpha chain: AYR52_00175.
- 2-Dehydropantoate <=> (R)-Pantoate. (R)-Pantoate + NADP+ <=> 2-Dehydropantoate + NADPH + H+ (R02472, EC 1.1.1.169). Catalysed by 2-dehydropantoate 2-reductase: AYR52_11070.
- 5,10-Methylenetetrahydrofolate <=> 5-Methyltetrahydrofolate. 5-Methyltetrahydrofolate + NAD+ <=> 5,10-Methylenetetrahydrofolate + NADH + H+ (R07168, EC 1.5.1.54). Catalysed by methylenetetrahydrofolate reductase (NADH): AYR52_09375.
- 2-Oxo-3-hydroxy-4-phosphobutanoate <=> O-Phospho-4-hydroxy-L-threonine. O-Phospho-4-hydroxy-L-threonine + 2-Oxoglutarate <=> 2-Oxo-3-hydroxy-4-phosphobutanoate + L-Glutamate (R05085, EC 2.6.1.52). Catalysed by phosphoserine aminotransferase: AYR52_01485.
- Thiamin monophosphate <=> Thiamine. Thiamin monophosphate + H2O <=> Thiamine + Orthophosphate (R02135, EC 3.1.3.100). Catalysed by ribosome biogenesis GTPase / thiamine phosphate phosphatase: AYR52_03415.
- Thiamine <=> Thiamin diphosphate. ATP + Thiamine <=> AMP + Thiamin diphosphate (R00619, EC 2.7.6.2). Catalysed by thiamine pyrophosphokinase: AYR52_03425.
- L-Threonine <=> 2-Oxobutanoate. L-Threonine <=> 2-Oxobutanoate + Ammonia (R00996, EC 4.3.1.19). Catalysed by threonine dehydratase: AYR52_11620.
- L-Serine <=> O-Acetyl-L-serine. L-Serine + Acetyl-CoA <=> O-Acetyl-L-serine + CoA (R00586, EC 2.3.1.30). Catalysed by serine O-acetyltransferase: AYR52_09940.
- Ammonia <=> L-Glutamine. ATP + L-Glutamate + Ammonia <=> ADP + Orthophosphate + L-Glutamine (R00253, EC 6.3.1.2). Catalysed by glutamine synthetase: AYR52_03215.
- L-Tyrosine <=> 3-(4-Hydroxyphenyl)pyruvate. L-Tyrosine + 2-Oxoglutarate <=> 3-(4-Hydroxyphenyl)pyruvate + L-Glutamate (R00734, EC 2.6.1.9). Catalysed by histidinol-phosphate aminotransferase: AYR52_11320.
- O-Phospho-L-homoserine <=> L-Threonine. O-Phospho-L-homoserine + H2O <=> L-Threonine + Orthophosphate (R01466, EC 4.2.3.1). Catalysed by threonine synthase: AYR52_09615.
- Precursor Z <=> Molybdopterin. Precursor Z + 2 Thiocarboxy-[sulfur-carrier protein] <=> Molybdopterin + 2 Sulfur-carrier protein (R09395, EC 2.8.1.12). Catalysed by molybdopterin synthase catalytic subunit: AYR52_09330.
- L-Serine <=> Pyruvate. L-Serine <=> Pyruvate + Ammonia (R00220, EC 4.3.1.17, 4.3.1.19). Catalysed by L-serine dehydratase: AYR52_11710, AYR52_11715; threonine dehydratase: AYR52_11620.
- L-Glutamate + L-Cysteine <=> gamma-L-Glutamyl-L-cysteine. ATP + L-Glutamate + L-Cysteine <=> ADP + Orthophosphate + gamma-L-Glutamyl-L-cysteine (R00894, EC 6.3.2.2). Catalysed by glutamate---cysteine ligase: AYR52_05575, AYR52_09500.
- Decaprenol phosphate + UDP-N-acetyl-D-glucosamine <=> GlcNAc-pyrophosphoryldecaprenol. UDP-N-acetyl-D-glucosamine + Decaprenol phosphate <=> UMP + GlcNAc-pyrophosphoryldecaprenol (R12075, EC 2.7.8.35). Catalysed by UDP-GlcNAc:undecaprenyl-phosphate/decaprenyl-phosphate GlcNAc-1-phosphate transferase: AYR52_06810.
- 1D-myo-Inositol 3-phosphate <=> myo-Inositol. 1D-myo-Inositol 3-phosphate + H2O <=> myo-Inositol + Orthophosphate (R01187, EC 3.1.3.25). Catalysed by myo-inositol-1(or 4)-monophosphatase: AYR52_05265.
- Dihydrolipoylprotein <=> Lipoylprotein. Dihydrolipoylprotein + NAD+ <=> Lipoylprotein + NADH + H+ (R03815, EC 1.8.1.4). Catalysed by dihydrolipoyl dehydrogenase: AYR52_10640.
- D-Galactose <=> alpha-D-Galactose (R10619, EC 5.1.3.3). Catalysed by aldose 1-epimerase: AYR52_12190.
- 1-Acyl-sn-glycerol 3-phosphate <=> Phosphatidate. Phosphatidate + CoA <=> 1-Acyl-sn-glycerol 3-phosphate + Acyl-CoA (R02241, EC 2.3.1.51). Catalysed by 1-acyl-sn-glycerol-3-phosphate acyltransferase: AYR52_05000.
- (S)-1-Pyrroline-5-carboxylate <=> L-Proline. L-Proline + NAD+ <=> (S)-1-Pyrroline-5-carboxylate + NADH + H+ (R01248, EC 1.5.1.2). Catalysed by pyrroline-5-carboxylate reductase: AYR52_01270.
- Prephenate <=> Phenylpyruvate. Prephenate <=> Phenylpyruvate + H2O + CO2 (R01373, EC 4.2.1.51). Catalysed by prephenate dehydratase: AYR52_05640.
- Phenylpyruvate <=> L-Phenylalanine. L-Phenylalanine + 2-Oxoglutarate <=> Phenylpyruvate + L-Glutamate (R00694, EC 2.6.1.9). Catalysed by histidinol-phosphate aminotransferase: AYR52_11320.
- Prephenate <=> 3-(4-Hydroxyphenyl)pyruvate. Prephenate + NAD+ <=> 3-(4-Hydroxyphenyl)pyruvate + CO2 + NADH + H+ (R01728, EC 1.3.1.12). Catalysed by prephenate dehydrogenase: AYR52_11010.
- Succinate semialdehyde <=> Succinate. Succinate semialdehyde + NAD+ + H2O <=> Succinate + NADH + H+ (R00713, EC 1.2.1.16). Catalysed by succinate-semialdehyde dehydrogenase / glutarate-semialdehyde dehydrogenase: AYR52_03250, AYR52_07410.
- Succinate semialdehyde <=> Succinate. Succinate semialdehyde + NADP+ + H2O <=> Succinate + NADPH + H+ (R00714, EC 1.2.1.16, 1.2.1.79). Catalysed by succinate-semialdehyde dehydrogenase / glutarate-semialdehyde dehydrogenase: AYR52_03250, AYR52_07410.
- Phosphatidate <=> CDP-diacylglycerol. CTP + Phosphatidate <=> Diphosphate + CDP-diacylglycerol (R01799, EC 2.7.7.41). Catalysed by phosphatidate cytidylyltransferase: AYR52_04950.
- L-Arogenate <=> L-Phenylalanine. L-Arogenate <=> L-Phenylalanine + H2O + CO2 (R00691, EC 4.2.1.51). Catalysed by prephenate dehydratase: AYR52_05640.
- D-Glucose 1-phosphate <=> D-Glucose 6-phosphate (R08639, EC 5.4.2.2). Catalysed by phosphoglucomutase: AYR52_06680.
- D-Ribose 5-phosphate <=> 5-Phospho-alpha-D-ribose 1-diphosphate. ATP + D-Ribose 5-phosphate <=> AMP + 5-Phospho-alpha-D-ribose 1-diphosphate (R01049, EC 2.7.6.1). Catalysed by ribose-phosphate pyrophosphokinase: AYR52_08365, AYR52_10460.
- 2-Oxoadipate <=> Glutaryl-CoA. 2-Oxoadipate + CoA + NAD+ <=> Glutaryl-CoA + CO2 + NADH + H+ (R01933, EC 1.2.1.-). Catalysed by dihydrolipoyl dehydrogenase: AYR52_10640.
- Malonyl-[acyl-carrier protein] + Hexadecanoyl-[acp] <=> 3-Oxostearoyl-[acp]. Hexadecanoyl-[acp] + Malonyl-[acyl-carrier protein] <=> 3-Oxostearoyl-[acp] + Acyl-carrier protein + CO2 (R07762, EC 2.3.1.179). Catalysed by 3-oxoacyl-[acyl-carrier-protein] synthase II: AYR52_13195.
- 3-Oxostearoyl-[acp] <=> (3R)-3-Hydroxyoctadecanoyl-[acyl-carrier protein]. 3-Oxostearoyl-[acp] + NADPH + H+ <=> (3R)-3-Hydroxyoctadecanoyl-[acyl-carrier protein] + NADP+ (R07763, EC 1.1.1.100). Catalysed by 3-oxoacyl-[acyl-carrier protein] reductase: AYR52_05135, AYR52_06840, AYR52_12725, AYR52_13190.
- (3R)-3-Hydroxyoctadecanoyl-[acyl-carrier protein] <=> (2E)-Octadecenoyl-[acp]. (3R)-3-Hydroxyoctadecanoyl-[acyl-carrier protein] <=> (2E)-Octadecenoyl-[acp] + H2O (R07764, EC 2.3.1.-, 4.2.1.-). Catalysed by 3-hydroxyacyl-[acyl-carrier-protein] dehydratase: AYR52_13165, AYR52_13205.
- (2E)-Octadecenoyl-[acp] <=> Octadecanoyl-[acyl-carrier protein]. (2E)-Octadecenoyl-[acp] + NADH + H+ <=> Octadecanoyl-[acyl-carrier protein] + NAD+ (R07765, EC 1.3.1.9). Catalysed by enoyl-[acyl-carrier protein] reductase I: AYR52_13230.
- Octanoic acid <=> [Lipoyl-carrier protein E2]-N6-octanoyl-L-lysine. ATP + Octanoic acid + Lipoyl-carrier protein E2 <=> [Lipoyl-carrier protein E2]-N6-octanoyl-L-lysine + AMP + Diphosphate (R12429, EC 6.3.1.20). Catalysed by lipoate---protein ligase: AYR52_10655.
- CoA <=> Acyl-carrier protein. CoA + Apo-[acyl-carrier protein] <=> Adenosine 3',5'-bisphosphate + Acyl-carrier protein (R01625, EC 2.7.8.7). Catalysed by holo-[acyl-carrier protein] synthase: AYR52_08255.
- Propanoyl-CoA <=> Propanoyl phosphate. Propanoyl-CoA + Orthophosphate <=> Propanoyl phosphate + CoA (R00921, EC 2.3.1.8). Catalysed by phosphate acetyltransferase: eutD.
- L-Glutamate <=> L-Glutamine. L-Glutamine + H2O <=> L-Glutamate + Ammonia (R00256, EC 3.5.1.2, 6.3.5.5). Catalysed by carbamoyl-phosphate synthase large subunit: AYR52_04130, AYR52_08540; carbamoyl-phosphate synthase small subunit: AYR52_04135, AYR52_08535; phosphoribosylformylglycinamidine synthase subunit PurQ / glutaminase: AYR52_10725.
- L-Glutamate <=> D-Glutamate (R00260, EC 5.1.1.3). Catalysed by glutamate racemase: AYR52_02335.
- Glyoxylate <=> Glycolate. Glycolate + Acceptor <=> Glyoxylate + Reduced acceptor (R00476, EC 1.1.99.14). Catalysed by glycolate dehydrogenase FAD-linked subunit: AYR52_09190.
- Pyridoxine <=> Pyridoxine phosphate. ATP + Pyridoxine <=> ADP + Pyridoxine phosphate (R01909, EC 2.7.1.35). Catalysed by pyridoxine kinase: AYR52_01070.
- L-Aspartate <=> D-Aspartate (R00491, EC 5.1.1.13). Catalysed by aspartate racemase: AYR52_00465.
- (S)-Lactate <=> (R)-Lactate (R01450, EC 5.1.2.1). Catalysed by lactate racemase: AYR52_09980.
- Pyruvate <=> Acetyl phosphate. Pyruvate + Orthophosphate + Oxygen <=> Acetyl phosphate + Hydrogen peroxide + CO2 (R00207, EC 1.2.3.3). Catalysed by pyruvate oxidase: AYR52_01545, AYR52_08625.
- Acetyl phosphate <=> Acetate. Acetyl phosphate + H2O <=> Acetate + Orthophosphate (R00317, EC 3.6.1.7). Catalysed by acylphosphatase: AYR52_03080.
- Pyruvate <=> Acetyl-CoA. Pyruvate + CoA + NAD+ <=> Acetyl-CoA + CO2 + NADH + H+ (R00209, EC 1.2.1.104). Catalysed by dihydrolipoyl dehydrogenase: AYR52_10640.
- Pyruvate <=> Acetyl-CoA. Acetyl-CoA + Formate <=> CoA + Pyruvate (R00212, EC 2.3.1.54). Catalysed by formate C-acetyltransferase: AYR52_04050.
- Pyruvate <=> (S)-Lactate. (S)-Lactate + NAD+ <=> Pyruvate + NADH + H+ (R00703, EC 1.1.1.27). Catalysed by L-lactate dehydrogenase: ldh (AYR52_01160), AYR52_05275, AYR52_11570.
- Pyruvate <=> (R)-Lactate. (R)-Lactate + NAD+ <=> Pyruvate + NADH + H+ (R00704, EC 1.1.1.28). Catalysed by D-lactate dehydrogenase: AYR52_01110, AYR52_04985.
- Pyruvate <=> L-Cysteine. L-Cysteine + H2O <=> Hydrogen sulfide + Pyruvate + Ammonia (R00782, EC 4.4.1.13). Catalysed by cysteine-S-conjugate beta-lyase: AYR52_09945; cysteine-S-conjugate beta-lyase: AYR52_00515.
- L-Cystine <=> Thiocysteine. L-Cystine + H2O <=> Pyruvate + Ammonia + Thiocysteine (R02408, EC 4.4.1.13). Catalysed by cysteine-S-conjugate beta-lyase: AYR52_09945; cysteine-S-conjugate beta-lyase: AYR52_00515.
- D-Alanine <=> D-Alanyl-D-alanine. ATP + 2 D-Alanine <=> ADP + Orthophosphate + D-Alanyl-D-alanine (R01150, EC 6.3.2.4). Catalysed by D-alanine-D-alanine ligase: AYR52_08275, AYR52_11245.
- D-Alanine <=> O-D-Alanyl-poly(ribitol phosphate). ATP + D-Alanine + Poly(ribitol phosphate) <=> AMP + Diphosphate + O-D-Alanyl-poly(ribitol phosphate) (R02718, EC 6.1.1.13). Catalysed by D-alanine--poly(phosphoribitol) ligase subunit 1: AYR52_00250; D-alanine--poly(phosphoribitol) ligase subunit 2: AYR52_00260.
- L-Cysteine + [Enzyme]-cysteine <=> [Enzyme]-S-sulfanylcysteine. [Enzyme]-cysteine + L-Cysteine <=> [Enzyme]-S-sulfanylcysteine + L-Alanine (R07460, EC 2.8.1.7). Catalysed by cysteine desulfurase: AYR52_05330, AYR52_05540.
- Phosphoenolpyruvate <=> Pyruvate. Nucleoside triphosphate + Pyruvate <=> NDP + Phosphoenolpyruvate (R02320, EC 2.7.1.40). Catalysed by pyruvate kinase: AYR52_04555.
- 2-Oxoglutarate <=> Succinyl-CoA. 2-Oxoglutarate + CoA + NAD+ <=> Succinyl-CoA + CO2 + NADH + H+ (R08549, EC 1.2.1.105). Catalysed by dihydrolipoyl dehydrogenase: AYR52_10640.
- D-Glutamate <=> D-Glutamine. D-Glutamine + H2O <=> D-Glutamate + Ammonia (R01579, EC 3.5.1.2). Catalysed by phosphoribosylformylglycinamidine synthase subunit PurQ / glutaminase: AYR52_10725.
- (S)-Malate <=> (S)-Lactate. (S)-Malate <=> (S)-Lactate + CO2 (R11074, EC 4.1.1.101). Catalysed by malolactic enzyme: AYR52_00740.
- (S)-3-Hydroxyisobutyrate <=> (S)-Methylmalonate semialdehyde. (S)-3-Hydroxyisobutyrate + NAD+ <=> (S)-Methylmalonate semialdehyde + NADH + H+ (R05066, EC 1.1.1.31). Catalysed by 3-hydroxyisobutyrate dehydrogenase: AYR52_09155.
- GTP <=> Guanosine 3'-diphosphate 5'-triphosphate. ATP + GTP <=> AMP + Guanosine 3'-diphosphate 5'-triphosphate (R00429, EC 2.7.6.5). Catalysed by GTP diphosphokinase / guanosine-3',5'-bis(diphosphate) 3'-diphosphatase: AYR52_04750; GTP pyrophosphokinase: AYR52_07195.
- Guanosine 3'-diphosphate 5'-triphosphate <=> Guanosine 3',5'-bis(diphosphate). Guanosine 3'-diphosphate 5'-triphosphate + H2O <=> Guanosine 3',5'-bis(diphosphate) + Orthophosphate (R03409, EC 3.6.1.11, 3.6.1.40). Catalysed by exopolyphosphatase / guanosine-5'-triphosphate,3'-diphosphate pyrophosphatase: AYR52_00010, AYR52_00020.
- Guanosine 3',5'-bis(diphosphate) <=> GDP. Guanosine 3',5'-bis(diphosphate) + H2O <=> GDP + Diphosphate (R00336, EC 3.1.7.2). Catalysed by GTP diphosphokinase / guanosine-3',5'-bis(diphosphate) 3'-diphosphatase: AYR52_04750.
- GDP <=> GTP. GTP + Pyruvate <=> GDP + Phosphoenolpyruvate (R00430, EC 2.7.1.40). Catalysed by pyruvate kinase: AYR52_04555.
- Guanine <=> GMP. GMP + Diphosphate <=> Guanine + 5-Phospho-alpha-D-ribose 1-diphosphate (R01229, EC 2.4.2.22, 2.4.2.8). Catalysed by hypoxanthine phosphoribosyltransferase: AYR52_01200; xanthine phosphoribosyltransferase: AYR52_07550.
- Xanthine <=> Xanthosine 5'-phosphate. Xanthosine 5'-phosphate + Diphosphate <=> Xanthine + 5-Phospho-alpha-D-ribose 1-diphosphate (R02142, EC 2.4.2.22, 2.4.2.8). Catalysed by hypoxanthine phosphoribosyltransferase: AYR52_01200; xanthine phosphoribosyltransferase: AYR52_07550.
- dGTP <=> dGMP. dGTP + H2O <=> dGMP + Diphosphate (R01855, EC 3.6.1.-). Catalysed by XTP/dITP diphosphohydrolase: AYR52_02380.
- GTP <=> dGTP. GTP + Formate <=> dGTP + CO2 + H2O (R11633, EC 1.1.98.6). Catalysed by ribonucleoside-triphosphate reductase (formate): AYR52_10055.
- Dihydrofolate <=> Folate. Dihydrofolate + NAD+ <=> Folate + NADH + H+ (R02235, EC 1.5.1.3). Catalysed by dihydrofolate reductase: AYR52_03940.
- Folate <=> Tetrahydrofolate. Tetrahydrofolate + 2 NAD+ <=> Folate + 2 NADH + 2 H+ (R00937, EC 1.5.1.3). Catalysed by dihydrofolate reductase: AYR52_03940.
- Folinic acid <=> 5,10-Methenyltetrahydrofolate. ATP + Folinic acid + H+ <=> ADP + Orthophosphate + 5,10-Methenyltetrahydrofolate (R02301, EC 6.3.3.2). Catalysed by 5-formyltetrahydrofolate cyclo-ligase: AYR52_03170.
- Tetrahydrofolate <=> 10-Formyltetrahydrofolate. L-Methionyl-tRNA + 10-Formyltetrahydrofolate <=> Tetrahydrofolate + N-Formylmethionyl-tRNA (R03940, EC 2.1.2.9). Catalysed by methionyl-tRNA formyltransferase: AYR52_03395.
- Tetrahydrofolate <=> 5,10-Methenyltetrahydrofolate. 5'-Phosphoribosylglycinamide + 5,10-Methenyltetrahydrofolate + H2O <=> 5'-Phosphoribosyl-N-formylglycinamide + Tetrahydrofolate (R04326, EC 2.1.2.2). Catalysed by phosphoribosylglycinamide formyltransferase 1: AYR52_10745.
- Folate <=> Tetrahydrofolate. Tetrahydrofolate + 2 NADP+ <=> Folate + 2 NADPH + 2 H+ (R00940, EC 1.5.1.3). Catalysed by dihydrofolate reductase: AYR52_03940.
- Dihydrofolate <=> Folate. Dihydrofolate + NADP+ <=> Folate + NADPH + H+ (R02236, EC 1.5.1.3). Catalysed by dihydrofolate reductase: AYR52_03940.
- L-Methionine <=> Methanethiol. O-Acetyl-L-homoserine + Methanethiol <=> L-Methionine + Acetate (R00651, EC 2.5.1.49). Catalysed by O-acetylhomoserine (thiol)-lyase: AYR52_02415, AYR52_09785.
- AMP <=> Adenine. AMP + Diphosphate <=> Adenine + 5-Phospho-alpha-D-ribose 1-diphosphate (R00190, EC 2.4.2.7). Catalysed by adenine phosphoribosyltransferase: AYR52_05060.
- dATP <=> dADP. dATP + Pyruvate <=> dADP + Phosphoenolpyruvate (R01138, EC 2.7.1.40). Catalysed by pyruvate kinase: AYR52_04555.
- dADP <=> dAMP. ATP + dAMP <=> ADP + dADP (R01547, EC 2.7.4.3). Catalysed by adenylate kinase: AYR52_07625.
- ATP <=> dATP. ATP + Formate <=> dATP + CO2 + H2O (R11634, EC 1.1.98.6). Catalysed by ribonucleoside-triphosphate reductase (formate): AYR52_10055.
- L-Methionine <=> L-Methionine S-oxide. L-Methionine + Thioredoxin disulfide + H2O <=> L-Methionine S-oxide + Thioredoxin (R02025, EC 1.8.4.14). Catalysed by L-methionine (R)-S-oxide reductase: AYR52_05550.
- 1-(5'-Phosphoribosyl)-5-amino-4-imidazolecarboxamide <=> 5-Amino-4-imidazolecarboxyamide. 1-(5'-Phosphoribosyl)-5-amino-4-imidazolecarboxamide + Diphosphate <=> 5-Amino-4-imidazolecarboxyamide + 5-Phospho-alpha-D-ribose 1-diphosphate (R04378, EC 2.4.2.7). Catalysed by adenine phosphoribosyltransferase: AYR52_05060.
- IMP <=> Hypoxanthine. IMP + Diphosphate <=> Hypoxanthine + 5-Phospho-alpha-D-ribose 1-diphosphate (R01132, EC 2.4.2.8). Catalysed by hypoxanthine phosphoribosyltransferase: AYR52_01200.
- IMP <=> GMP. IMP + Ammonia + NADP+ <=> GMP + NADPH + H+ (R01134, EC 1.7.1.7). Catalysed by GMP reductase: AYR52_07150.
- Dimethylallyl diphosphate <=> tRNA containing 6-isopentenyladenosine. Dimethylallyl diphosphate + tRNA adenine <=> Diphosphate + tRNA containing 6-isopentenyladenosine (R01122, EC 2.5.1.75). Catalysed by tRNA dimethylallyltransferase: AYR52_03200.
- 2-Oxobutanoate <=> Propanoyl-CoA. 2-Oxobutanoate + CoA <=> Propanoyl-CoA + Formate (R06987, EC 2.3.1.54). Catalysed by formate C-acetyltransferase: AYR52_04050.
- D-Fructose 1-phosphate <=> Glycerone phosphate. D-Fructose 1-phosphate <=> Glycerone phosphate + D-Glyceraldehyde (R02568, EC 4.1.2.13). Catalysed by fructose-bisphosphate aldolase, class II: AYR52_06245.
- D-Fructose 1-phosphate <=> D-Fructose 1,6-bisphosphate. ATP + D-Fructose 1-phosphate <=> ADP + D-Fructose 1,6-bisphosphate (R13203, EC 2.7.1.56). Catalysed by 1-phosphofructokinase: AYR52_05100.
- D-Mannose <=> D-Mannose 6-phosphate. Protein N(pi)-phospho-L-histidine + D-Mannose <=> Protein histidine + D-Mannose 6-phosphate (R02630, EC 2.7.1.191). Catalysed by mannose PTS system EIIA component: AYR52_01395; mannose PTS system EIIAB component: AYR52_01400, AYR52_01405; mannose PTS system EIIC component: AYR52_01410; mannose PTS system EIID component: AYR52_01415.
- D-Fructose <=> D-Fructose 1-phosphate. Protein N(pi)-phospho-L-histidine + D-Fructose <=> Protein histidine + D-Fructose 1-phosphate (R03232, EC 2.7.1.202). Catalysed by fructose PTS system EIIBC or EIIC component: AYR52_05105.
- alpha-D-Glucose <=> beta-D-Glucose (R01602, EC 5.1.3.3). Catalysed by aldose 1-epimerase: AYR52_12190.
- beta-D-Glucose <=> beta-D-Glucose 6-phosphate. ATP + beta-D-Glucose <=> ADP + beta-D-Glucose 6-phosphate (R01600, EC 2.7.1.2). Catalysed by glucokinase: AYR52_03185.
- Uridine <=> Uracil. Uridine + H2O <=> Uracil + D-Ribose (R01080, EC 3.2.2.3, 3.2.2.8). Catalysed by pyrimidine-specific ribonucleoside hydrolase: AYR52_02555.
- Cytidine <=> Cytosine. Cytidine + H2O <=> Cytosine + D-Ribose (R02137, EC 3.2.2.8). Catalysed by pyrimidine-specific ribonucleoside hydrolase: AYR52_02555.
- Cytidine <=> Cytosine. Cytidine + Orthophosphate <=> Cytosine + alpha-D-Ribose 1-phosphate (R02296, EC 2.4.2.2). Catalysed by pyrimidine-nucleoside phosphorylase: AYR52_00495.
- CMP <=> Cytidine. ATP + Cytidine <=> ADP + CMP (R00513, EC 2.7.1.48). Catalysed by uridine kinase: AYR52_03115.
- CMP <=> Cytidine. UTP + Cytidine <=> UDP + CMP (R00516). Catalysed by uridine kinase: AYR52_03115.
- CMP <=> Cytidine. GTP + Cytidine <=> GDP + CMP (R00517, EC 2.7.1.48). Catalysed by uridine kinase: AYR52_03115.
- CMP <=> Cytidine. dATP + Cytidine <=> dADP + CMP (R01548). Catalysed by uridine kinase: AYR52_03115.
- CMP <=> Cytidine. dGTP + Cytidine <=> dGDP + CMP (R02091). Catalysed by uridine kinase: AYR52_03115.
- CMP <=> Cytidine. dCTP + Cytidine <=> dCDP + CMP (R02371). Catalysed by uridine kinase: AYR52_03115.
- CMP <=> Cytidine. dUTP + Cytidine <=> dUDP + CMP (R02372). Catalysed by uridine kinase: AYR52_03115.
- CDP <=> CMP. ATP + CMP <=> ADP + CDP (R00512, EC 2.7.4.25). Catalysed by CMP/dCMP kinase: AYR52_04490.
- dUDP <=> dUMP. ATP + dUMP <=> ADP + dUDP (R02098, EC 2.7.4.9). Catalysed by dTMP kinase: AYR52_01825.
- dUMP <=> dCMP. dCMP + H2O <=> dUMP + Ammonia (R01663, EC 3.5.4.12). Catalysed by dCMP deaminase: AYR52_05205.
- dUTP <=> UTP. UTP + Formate <=> dUTP + CO2 + H2O (R11635, EC 1.1.98.6). Catalysed by ribonucleoside-triphosphate reductase (formate): AYR52_10055.
- CTP <=> dCTP. CTP + Formate <=> dCTP + CO2 + H2O (R11636, EC 1.1.98.6). Catalysed by ribonucleoside-triphosphate reductase (formate): AYR52_10055.
- L-Serine <=> Dehydroalanine. L-Serine <=> Dehydroalanine + H2O (R00590, EC 4.3.1.17). Catalysed by L-serine dehydratase: AYR52_11710, AYR52_11715.
- L-Serine <=> 5,10-Methylenetetrahydromethanopterin. L-Serine + 5,6,7,8-Tetrahydromethanopterin <=> 5,10-Methylenetetrahydromethanopterin + Glycine + H2O (R09099, EC 2.1.2.1). Catalysed by glycine hydroxymethyltransferase: glyA.
- Uroporphyrinogen I <=> Coproporphyrinogen I. Uroporphyrinogen I <=> Coproporphyrinogen I + 4 CO2 (R04972, EC 4.1.1.37). Catalysed by uroporphyrinogen decarboxylase: AYR52_08800.
- Hydroxyproline <=> L-1-Pyrroline-3-hydroxy-5-carboxylate. Hydroxyproline + NAD+ <=> L-1-Pyrroline-3-hydroxy-5-carboxylate + NADH + H+ (R03291, EC 1.5.1.2). Catalysed by pyrroline-5-carboxylate reductase: AYR52_01270.
- Hydroxyproline <=> L-1-Pyrroline-3-hydroxy-5-carboxylate. Hydroxyproline + NADP+ <=> L-1-Pyrroline-3-hydroxy-5-carboxylate + NADPH + H+ (R03293, EC 1.5.1.2). Catalysed by pyrroline-5-carboxylate reductase: AYR52_01270.
- alpha-D-Ribose 1-phosphate <=> D-Ribose 5-phosphate (R01057, EC 5.4.2.2). Catalysed by phosphoglucomutase: AYR52_06680.
- UMP <=> Uracil. UMP + Diphosphate <=> Uracil + 5-Phospho-alpha-D-ribose 1-diphosphate (R00966, EC 2.4.2.9). Catalysed by uracil phosphoribosyltransferase: upp (AYR52_06150); pyrimidine operon attenuation protein / uracil phosphoribosyltransferase: AYR52_04155.
- UMP <=> Uridine. UTP + Uridine <=> UDP + UMP (R00967). Catalysed by uridine kinase: AYR52_03115.
- UMP <=> Uridine. GTP + Uridine <=> GDP + UMP (R00968, EC 2.7.1.48). Catalysed by uridine kinase: AYR52_03115.
- UMP <=> Uridine. ITP + Uridine <=> IDP + UMP (R00970). Catalysed by uridine kinase: AYR52_03115.
- UMP <=> Uridine. dGTP + Uridine <=> dGDP + UMP (R01880). Catalysed by uridine kinase: AYR52_03115.
- UMP <=> Uridine. dTTP + Uridine <=> dTDP + UMP (R02097). Catalysed by uridine kinase: AYR52_03115.
- UMP <=> Uridine. dCTP + Uridine <=> dCDP + UMP (R02327). Catalysed by uridine kinase: AYR52_03115.
- UMP <=> Uridine. dUTP + Uridine <=> dUDP + UMP (R02332). Catalysed by uridine kinase: AYR52_03115.
- Thiamin diphosphate <=> Thiamin monophosphate. Thiamin diphosphate + H2O <=> Thiamin monophosphate + Orthophosphate (R00615, EC 3.6.1.-). Catalysed by ribosome biogenesis GTPase / thiamine phosphate phosphatase: AYR52_03415.
- Thiamin diphosphate <=> Thiamin triphosphate. Thiamin diphosphate + ADP <=> Thiamin triphosphate + AMP (R11319, EC 2.7.4.3). Catalysed by adenylate kinase: AYR52_07625.
- Inositol 1-phosphate <=> myo-Inositol. Inositol 1-phosphate + H2O <=> myo-Inositol + Orthophosphate (R01185, EC 3.1.3.25). Catalysed by myo-inositol-1(or 4)-monophosphatase: AYR52_05265.
- Menaquinone <=> Menaquinol. Menaquinone + H+ + NADH <=> Menaquinol + NAD+ (R02964, EC 1.6.5.2). Catalysed by NAD(P)H dehydrogenase (quinone): AYR52_00855.
- Links Ubiquinol and Ubiquinone. 2 Ubiquinol + Oxygen + 4 H+ <=> 2 Ubiquinone + 2 H2O + 4 H+ (R11325, EC 7.1.1.7). Catalysed by cytochrome bd ubiquinol oxidase subunit I: AYR52_01460; cytochrome bd ubiquinol oxidase subunit II: AYR52_01465.
- meso-2,6-Diaminoheptanedioate <=> UDP-N-acetylmuramoyl-L-alanyl-gamma-D-glutamyl-meso-2,6-diaminopimelate. ATP + UDP-N-acetylmuramoyl-L-alanyl-D-glutamate + meso-2,6-Diaminoheptanedioate <=> ADP + Orthophosphate + UDP-N-acetylmuramoyl-L-alanyl-gamma-D-glutamyl-meso-2,6-diaminopimelate (R02788, EC 6.3.2.13). Catalysed by UDP-N-acetylmuramoyl-L-alanyl-D-glutamate--2,6-diaminopimelate ligase: AYR52_00455.
- UDP-N-acetylmuramoyl-L-alanyl-gamma-D-glutamyl-meso-2,6-diaminopimelate <=> UDP-N-acetylmuramoyl-L-alanyl-D-glutamyl-6-carboxy-L-lysyl-D-alanyl-D-alanine. ATP + UDP-N-acetylmuramoyl-L-alanyl-gamma-D-glutamyl-meso-2,6-diaminopimelate + D-Alanyl-D-alanine <=> ADP + Orthophosphate + UDP-N-acetylmuramoyl-L-alanyl-D-glutamyl-6-carboxy-L-lysyl-D-alanyl-D-alanine (R04617, EC 6.3.2.10). Catalysed by UDP-N-acetylmuramoyl-tripeptide--D-alanyl-D-alanine ligase: AYR52_08270.
- UDP-N-acetylmuramoyl-L-alanyl-D-glutamyl-6-carboxy-L-lysyl-D-alanyl-D-alanine <=> Undecaprenyl-diphospho-N-acetylmuramoyl-L-alanyl-D-glutamyl-meso-2,6-diaminopimeloyl-D-alanyl-D-alanine. UDP-N-acetylmuramoyl-L-alanyl-D-glutamyl-6-carboxy-L-lysyl-D-alanyl-D-alanine + di-trans,poly-cis-Undecaprenyl phosphate <=> UMP + Undecaprenyl-diphospho-N-acetylmuramoyl-L-alanyl-D-glutamyl-meso-2,6-diaminopimeloyl-D-alanyl-D-alanine (R05630, EC 2.7.8.13). Catalysed by phospho-N-acetylmuramoyl-pentapeptide-transferase: AYR52_05425.
